# Cardiolipin Biosynthesis CL(13:0/15:0/i-15:0/i-20:0) (SMP0226094)

Organism: Homo sapiens
Category: Metabolite Pathway / Metabolic

## Summary
Cardiolipin (CL) is an important component of the inner mitochondrial membrane where it constitutes about 20% of the total lipid composition. It is essential for the optimal function of numerous enzymes that are involved in mitochondrial energy metabolism (Wikipedia). Cardiolipin biosynthesis occurs mainly in the mitochondria, but there also exists an alternative synthesis route for CDP-diacylglycerol that takes place in the endoplasmic reticulum. This second route may supplement this pathway. All membrane-localized enzymes are coloured dark green in the image. First, dihydroxyacetone phosphate (or glycerone phosphate) from glycolysis is used by the cytosolic enzyme glycerol-3-phosphate dehydrogenase [NAD(+)] to synthesize sn-glycerol 3-phosphate. Second, the mitochondrial outer membrane enzyme glycerol-3-phosphate acyltransferase esterifies an acyl-group to the sn-1 position of sn-glycerol 3-phosphate to form 1-acyl-sn-glycerol 3-phosphate (lysophosphatidic acid or LPA). Third, the enzyme 1-acyl-sn-glycerol-3-phosphate acyltransferase converts LPA into phosphatidic acid (PA or 1,2-diacyl-sn-glycerol 3-phosphate) by esterifying an acyl-group to the sn-2 position of the glycerol backbone. PA is then transferred to the inner mitochondrial membrane to continue cardiolipin synthesis. Fourth, magnesium-dependent phosphatidate cytidylyltransferase catalyzes the conversion of PA into CDP-diacylglycerol. Fifth, CDP-diacylglycerol--glycerol-3-phosphate 3-phosphatidyltransferase synthesizes phosphatidylglycerophosphate (PGP). Sixth, phosphatidylglycerophosphatase and protein-tyrosine phosphatase dephosphorylates PGP to form phosphatidylglycerol (PG). Last, cardiolipin synthase catalyzes the synthesis of cardiolipin by transferring a phosphatidyl group from a second CDP-diacylglycerol to PG. It requires a divalent metal cation cofactor.

## Proteins
Glycerol-3-phosphate dehydrogenase [NAD(+)], cytoplasmic (GPD1, P21695); 1-Acyl-sn-glycerol-3-phosphate acyltransferase epsilon (AGPAT5, Q9NUQ2); Phosphatidate cytidylyltransferase 2 (CDS2, O95674); CDP-diacylglycerol--glycerol-3-phosphate 3-phosphatidyltransferase, mitochondrial (PGS1, Q32NB8); Phosphatidylglycerophosphatase and protein-tyrosine phosphatase 1 (PTPMT1, Q8WUK0); Cardiolipin synthase (CRLS1, Q9UJA2); Glycerol-3-phosphate acyltransferase

## Genes in the diagram
GPAM

## Metabolites
CDP-DG(i-15:0/i-20:0); Coenzyme A; Cytidine monophosphate; Cytidine triphosphate; Dihydroxyacetone phosphate; Glycerol 3-phosphate; Hydrogen Ion; NAD; NADH; Pentadecanoyl-CoA; PG(16:0/16:0); Phosphate; Pyrophosphate; Tridecanoyl-CoA; Water

## Reactions among these elements
1. Dihydroxyacetone phosphate + NADH => Glycerol 3-phosphate + NAD; enzyme: Glycerol-3-phosphate dehydrogenase [NAD(+)], cytoplasmic (GPD1)

## References
PMID 16678169, PMID 21173190, PMID 22409430, PMID 18238778, PMID 24549054, PMID 7772607, PMID 14702039, PMID 17974005